A KEGG organism pathway
Organism: Brucella suis ZW046 (Prokaryotes > Bacteria > Alphaproteobacteria > Brucella)
Projected from a reference pathway through KEGG orthologs, so not all of it need apply to this organism.

Reaction sequence 1
(1) Phosphatidylethanolamine => Phosphatidyl-N-methylethanolamine. S-Adenosyl-L-methionine + Phosphatidylethanolamine <=> S-Adenosyl-L-homocysteine + Phosphatidyl-N-methylethanolamine (R02056, EC 2.1.1.17). Catalysed by phosphatidylethanolamine/phosphatidyl-N-methylethanolamine N-methyltransferase: IY72_10475.
(2) Phosphatidyl-N-methylethanolamine => Phosphatidyl-N-dimethylethanolamine. S-Adenosyl-L-methionine + Phosphatidyl-N-methylethanolamine <=> S-Adenosyl-L-homocysteine + Phosphatidyl-N-dimethylethanolamine (R03424, EC 2.1.1.71). Catalysed by phosphatidylethanolamine/phosphatidyl-N-methylethanolamine N-methyltransferase: IY72_10475.
(3) Phosphatidyl-N-dimethylethanolamine => Phosphatidylcholine. S-Adenosyl-L-methionine + Phosphatidyl-N-dimethylethanolamine <=> S-Adenosyl-L-homocysteine + Phosphatidylcholine (R01320, EC 2.1.1.71). Catalysed by phosphatidylethanolamine/phosphatidyl-N-methylethanolamine N-methyltransferase: IY72_10475.

Reaction sequence 2
(1) Phosphatidate => CDP-diacylglycerol. CTP + Phosphatidate <=> Diphosphate + CDP-diacylglycerol (R01799, EC 2.7.7.41). Catalysed by phosphatidate cytidylyltransferase: IY72_05480.
(2) CDP-diacylglycerol => Phosphatidylserine. CDP-diacylglycerol + L-Serine <=> CMP + Phosphatidylserine (R01800, EC 2.7.8.8). Catalysed by CDP-diacylglycerol---serine O-phosphatidyltransferase: IY72_02000.
(3) Phosphatidylserine => Phosphatidylethanolamine. Phosphatidylserine <=> Phosphatidylethanolamine + CO2 (R02055, EC 4.1.1.65). Catalysed by phosphatidylserine decarboxylase: IY72_01995.

Further reactions
* 1,2-Diacyl-sn-glycerol => Phosphatidate. ATP + 1,2-Diacyl-sn-glycerol <=> ADP + Phosphatidate (R02240, EC 2.7.1.107). Catalysed by diacylglycerol kinase (ATP): IY72_04775.
* sn-Glycerol 3-phosphate <=> Glycerone phosphate. sn-Glycerol 3-phosphate + NAD+ <=> Glycerone phosphate + NADH + H+ (R00842, EC 1.1.1.94). Catalysed by glycerol-3-phosphate dehydrogenase (NAD(P)+): IY72_09010.
* 1-Acyl-sn-glycerol 3-phosphate => Phosphatidate. Phosphatidate + CoA <=> 1-Acyl-sn-glycerol 3-phosphate + Acyl-CoA (R02241, EC 2.3.1.51). Catalysed by 1-acyl-sn-glycerol-3-phosphate acyltransferase: IY72_09525.
* sn-Glycerol 3-phosphate <=> Glycerone phosphate. sn-Glycerol 3-phosphate + NADP+ <=> Glycerone phosphate + NADPH + H+ (R00844, EC 1.1.1.94). Catalysed by glycerol-3-phosphate dehydrogenase (NAD(P)+): IY72_09010.
* sn-Glycerol 3-phosphate <=> Glycerone phosphate. sn-Glycerol 3-phosphate + FAD <=> Glycerone phosphate + FADH2 (R00848, EC 1.1.5.3). Catalysed by glycerol-3-phosphate dehydrogenase: IY72_00840.
* sn-Glycerol 3-phosphate => 1-Acyl-sn-glycerol 3-phosphate. Acyl phosphate + sn-Glycerol 3-phosphate <=> 1-Acyl-sn-glycerol 3-phosphate + Orthophosphate (R12241, EC 2.3.1.275). Catalysed by acyl phosphate:glycerol-3-phosphate acyltransferase: IY72_13620.
* CDP-diacylglycerol + Phosphatidylglycerol => Cardiolipin. Phosphatidylglycerol + CDP-diacylglycerol <=> Cardiolipin + CMP (R02030, EC 2.7.8.41). Catalysed by cardiolipin synthase (CMP-forming): IY72_03250.
* Phosphatidylglycerol => Cardiolipin. 2 Phosphatidylglycerol <=> Cardiolipin + Glycerol (R07390, EC 2.7.8.-). Catalysed by cardiolipin synthase A/B: IY72_16235.
* CDP-diacylglycerol => Phosphatidylcholine. CDP-diacylglycerol + Choline <=> CMP + Phosphatidylcholine (R05794, EC 2.7.8.24). Catalysed by phosphatidylcholine synthase: IY72_13465.

Other genes on the map
* IY72_17250: lysophospholipase [K01048; EC 3.1.1.5]

Name of this pathway: Glycerophospholipid metabolism - Brucella suis ZW046
KEGG pathway bsg00564
Class: Metabolism > Lipid metabolism

Modules complete in this genome
* Phosphatidylcholine (PC) biosynthesis, PE => PC (M00091)
* Phosphatidylethanolamine (PE) biosynthesis, PA => PS => PE (M00093)
